GCF_964250005.1 (pascalaldo/bigg_models_data): Lipids
Organism: an organism or community that the file does not name
4 reactions and 5 genes.
The model file names no subsystems; reactions are grouped by the subsystem or pathway that their identifiers have in BiGG, VMH, KEGG or MetaCyc, so a group may be only a fragment of its pathway.

1. Acetyl CoA C acyltransferase  decanoyl CoA, EC 2.3.1.16
   Acetyl-CoA + Decanoyl CoA ⇌ 3-Oxododecanoyl-CoA + CoA  (cytosol)
   Rhea 31183, 31184; KEGG R04742; MetaNetX MNXR95200

2. Acyl CoA dehydrogenase  decanoyl CoA, EC 1.3.99.3
   Decanoyl CoA + NAD+ ⇌ Trans-Dec-2-enoyl-CoA + H+ + NADH  (cytosol)
   Genes: CLOINNGCF_964250005_17200
   MetaNetX MNXR95312

3. Acyl-CoA dehydrogenase (hexadecanoyl-CoA)
   NAD+ + Palmitoyl-CoA (n-C16:0CoA) ⇌ H+ + Trans-Hexadec-2-enoyl-CoA + NADH  (cytosol)
   Genes: CLOINNGCF_964250005_17200
   Rhea 46072, 46073; MetaNetX MNXR95316

4. B-ketoacyl synthetase (n-C14:0), EC 2.3.1.41
   Acetyl-CoA + 17 H+ + 6 Malonyl CoA + 12 NADPH → 6 CO2 + 7 CoA + 5 H2O + 12 NADP+ + Tetradecanoate (n-C14:0)  (cytosol)
   Genes: (CLOINNGCF_964250005_07500 and CLOINNGCF_964250005_07505 and CLOINNGCF_964250005_07510) or (CLOINNGCF_964250005_07500 and CLOINNGCF_964250005_07505 and CLOINNGCF_964250005_07510 and CLOINNGCF_964250005_07515)
   MetaNetX MNXR100917

Genes: CLOINNGCF_964250005_17200, CLOINNGCF_964250005_07500, CLOINNGCF_964250005_07505, CLOINNGCF_964250005_07510, CLOINNGCF_964250005_07515